iML1515_TFA (SchubertP/DeleteriousGenes), a genome-scale metabolic model of Escherichia coli str. K-12 substr. MG1655: subsystems with one or two reactions
The model file names no subsystems; reactions are grouped by the subsystem or pathway that their identifiers have in BiGG, VMH, KEGG or MetaCyc, so a group may be only a fragment of its pathway.

tRNA Charging
- ATP + L-Glutamate + TRNA (Glu) => AMP + L-Glutamyl-tRNA(Glu) + Diphosphate in the cytosol. Glutamyl-tRNA synthetase (EC 6.1.1.17, 6.1.1.24), encoded by gltX [b2400].

Biomass and maintenance functions
- 0.000223 10-Formyltetrahydrofolate [cytosol] + 2.6e-05 [2Fe-2S] iron-sulfur cluster [cytosol] + 0.000223 2-Octaprenyl-6-hydroxyphenol [cytosol] + 0.00026 [4Fe-4S] iron-sulfur cluster [cytosol] + 0.513689 L-Alanine [cytosol] + 0.000223 S-Adenosyl-L-methionine [cytosol] + 0.295792 L-Arginine [cytosol] + 0.241055 L-Asparagine [cytosol] + 0.241055 L-Aspartate [cytosol] + 75.5522 ATP [cytosol] + 0.0002 Biotin [cytosol] + 0.005205 Calcium [cytosol] + 0.005205 Chloride [cytosol] + 0.000576 Coenzyme A [cytosol] + 2.5e-05 Co2+ [cytosol] + 0.133508 CTP [cytosol] + 0.000709 Copper [cytosol] + 0.09158 L-Cysteine [cytosol] + 0.026166 DATP [cytosol] + 0.027017 DCTP [cytosol] + 0.027017 DGTP [cytosol] + 0.026166 DTTP [cytosol] + 0.000223 Flavin adenine dinucleotide oxidized [cytosol] + 0.006715 Fe2+ [cytosol] + 0.007808 Iron (Fe3+) [cytosol] + 0.26316 L-Glutamine [cytosol] + 0.26316 L-Glutamate [cytosol] + 0.612638 Glycine [cytosol] + 0.215096 GTP [cytosol] + 70.0288 H2O [cytosol] + 0.094738 L-Histidine [cytosol] + 0.290529 L-Isoleucine [cytosol] + 0.195193 Potassium [cytosol] + 0.019456 KDO(2)-lipid IV(A) [extracellular space] + 0.450531 L-Leucine [cytosol] + 0.343161 L-Lysine [cytosol] + 0.153686 L-Methionine [cytosol] + 0.008675 Magnesium [cytosol] + 0.000223 5,10-Methylenetetrahydrofolate [cytosol] + 0.000691 Manganese [cytosol] + 0.0002 Molybdate [cytosol] + 0.013894 Two disacharide linked murein units, pentapeptide crosslinked tetrapeptide (A2pm->D-ala) (middle of chain) [periplasm] + 0.001831 Nicotinamide adenine dinucleotide [cytosol] + 0.000447 Nicotinamide adenine dinucleotide phosphate [cytosol] + 0.013013 Ammonium [cytosol] + 0.000323 Nickel [cytosol] + 0.063814 Phosphatidylethanolamine (dihexadecanoyl, n-C16:0) [periplasm] + 0.075214 Phosphatidylethanolamine (dihexadec-9enoyl, n-C16:1) [periplasm] + 0.185265 L-Phenylalanine [cytosol] + 0.000223 Protoheme [cytosol] + 0.221055 L-Proline [cytosol] + 0.000223 Pyridoxal 5'-phosphate [cytosol] + 0.000223 Riboflavin [cytosol] + 0.215792 L-Serine [cytosol] + 0.004338 Sulfate [cytosol] + 9.8e-05 Succinyl-CoA [cytosol] + 0.000223 5,6,7,8-Tetrahydrofolate [cytosol] + 0.000223 Thiamine diphosphate [cytosol] + 0.253687 L-Threonine [cytosol] + 0.056843 L-Tryptophan [cytosol] + 0.137896 L-Tyrosine [cytosol] + 5.5e-05 Undecaprenyl diphosphate [cytosol] + 0.144104 UTP [cytosol] + 0.423162 L-Valine [cytosol] + 0.000341 Zinc [cytosol] + 0.017704 Phosphatidylglycerol (dihexadecanoyl, n-C16:0) [periplasm] => 75.3772 ADP [cytosol] + 75.3772 H+ [cytosol] + 75.3732 Phosphate [cytosol] + 0.773903 Diphosphate [cytosol]. E. coli biomass objective function (iML1515) - core - with 75.37 GAM estimate, no gene assigned.
- 0.000223 10-Formyltetrahydrofolate [cytosol] + 0.000223 2-Demethylmenaquinol 8 [cytosol] + 2.5e-05 [2Fe-2S] iron-sulfur cluster [cytosol] + 0.000248 [4Fe-4S] iron-sulfur cluster [cytosol] + 0.000223 5-Methyltetrahydrofolate [cytosol] + 0.000279 Acetyl-CoA [cytosol] + 0.000223 Adenosylcobalamin [cytosol] + 0.499149 L-Alanine [cytosol] + 0.000223 S-Adenosyl-L-methionine [cytosol] + 0.28742 L-Arginine [cytosol] + 0.234232 L-Asparagine [cytosol] + 0.234232 L-Aspartate [cytosol] + 75.5522 ATP [cytosol] + 2e-06 Biotin [cytosol] + 0.004952 Calcium [cytosol] + 0.000223 Chorismate [cytosol] + 0.004952 Chloride [cytosol] + 0.002944 Cardiolipin (tetrahexadecanoyl, n-C16:0) [periplasm] + 0.00229 Cardiolipin (tetrahexadec-9-enoyl, n-C16:1) [periplasm] + 0.00118 Cardiolipin (tetraoctadec-11-enoyl, n-C18:1) [periplasm] + 0.000168 Coenzyme A [cytosol] + 2.4e-05 Co2+ [cytosol] + 0.008151 Core oligosaccharide lipid A [extracellular space] + 0.129799 CTP [cytosol] + 0.000674 Copper [cytosol] + 0.088988 L-Cysteine [cytosol] + 0.024805 DATP [cytosol] + 0.025612 DCTP [cytosol] + 0.025612 DGTP [cytosol] + 0.024805 DTTP [cytosol] + 0.000223 Enterochelin [cytosol] + 0.000223 Flavin adenine dinucleotide oxidized [cytosol] + 0.006388 Fe2+ [cytosol] + 0.007428 Iron (Fe3+) [cytosol] + 0.255712 L-Glutamine [cytosol] + 0.255712 L-Glutamate [cytosol] + 0.595297 Glycine [cytosol] + 0.154187 Glycogen [cytosol] + 0.000223 Reduced glutathione [cytosol] + 0.209121 GTP [cytosol] + 70.0288 H2O [cytosol] + 0.000223 Heme O [cytosol] + 0.092056 L-Histidine [cytosol] + 0.282306 L-Isoleucine [cytosol] + 0.18569 Potassium [cytosol] + 0.437778 L-Leucine [cytosol] + 3e-06 Lipoate (protein bound) [cytosol] + 0.333448 L-Lysine [cytosol] + 3.1e-05 Malonyl CoA [cytosol] + 0.149336 L-Methionine [cytosol] + 0.008253 Magnesium [cytosol] + 0.000223 5,10-Methylenetetrahydrofolate [cytosol] + 0.000658 Manganese [cytosol] + 7e-06 Molybdate [cytosol] + 7e-06 Molybdopterin cytosine dinucleotide [cytosol] + 7e-06 Molybdopterin guanine dinucleotide [cytosol] + 0.000223 Menaquinol 8 [cytosol] + 0.001345 Two linked disacharide tripeptide murein units (uncrosslinked, middle of chain) [periplasm] + 0.000605 Two disacharide linked murein units, tripeptide crosslinked tetrapeptide (A2pm->D-ala) (middle of chain) [periplasm] + 0.005381 Two linked disacharide tetrapeptide murein units (uncrosslinked, middle of chain) [periplasm] + 0.005448 Two disacharide linked murein units, tetrapeptide corsslinked tetrapeptide (A2pm->D-ala) (middle of chain) [periplasm] + 0.000673 Three disacharide linked murein units (tetrapeptide crosslinked tetrapeptide (A2pm->D-ala) & tetrapeptide corsslinked tetrapeptide (A2pm->D-ala)) (middle of chain) [periplasm] + 0.001787 Nicotinamide adenine dinucleotide [cytosol] + 4.5e-05 Nicotinamide adenine dinucleotide - reduced [cytosol] + 0.000112 Nicotinamide adenine dinucleotide phosphate [cytosol] + 0.000335 Nicotinamide adenine dinucleotide phosphate - reduced [cytosol] + 0.012379 Ammonium [cytosol] + 0.000307 Nickel [cytosol] + 0.044164 Phosphatidylethanolamine (dihexadecanoyl, n-C16:0) [periplasm] + 0.03435 Phosphatidylethanolamine (dihexadec-9enoyl, n-C16:1) [periplasm] + 0.017704 Phosphatidylethanolamine (dioctadec-11-enoyl, n-C18:1) [periplasm] + 0.010599 Phosphatidylglycerol (dihexadecanoyl, n-C16:0) [periplasm] + 0.008244 Phosphatidylglycerol (dihexadec-9-enoyl, n-C16:1) [periplasm] + 0.004249 Phosphatidylglycerol (dioctadec-11-enoyl, n-C18:1) [periplasm] + 0.180021 L-Phenylalanine [cytosol] + 0.000223 Protoheme [cytosol] + 0.214798 L-Proline [cytosol] + 0.03327 Putrescine [cytosol] + 0.000223 Pyridoxal 5'-phosphate [cytosol] + 0.000223 Ubiquinol-8 [cytosol] + 0.000223 Riboflavin [cytosol] + 0.209684 L-Serine [cytosol] + 0.000223 Siroheme [cytosol] + 0.004126 Sulfate [cytosol] + 0.006744 Spermidine [cytosol] + 9.8e-05 Succinyl-CoA [cytosol] + 0.000223 5,6,7,8-Tetrahydrofolate [cytosol] + 0.000223 Thiamine diphosphate [cytosol] + 0.246506 L-Threonine [cytosol] + 0.055234 L-Tryptophan [cytosol] + 0.133993 L-Tyrosine [cytosol] + 5.5e-05 Undecaprenyl diphosphate [cytosol] + 0.140101 UTP [cytosol] + 0.411184 L-Valine [cytosol] + 0.000324 Zinc [cytosol] => 75.3772 ADP [cytosol] + 75.3772 H+ [cytosol] + 75.3732 Phosphate [cytosol] + 0.749831 Diphosphate [cytosol]. E. coli biomass objective function (iML1515) - WT - with 75.37 GAM estimate, no gene assigned.